Glycolysis/gluconeogenesis in Escherichia coli O157 H7 str EC536
Subsystem of AGORA2 Escherichia coli O157 H7 str EC536, a genome-scale metabolic model of Escherichia coli O157 H7 str EC536, version 2.01. It holds 30 reactions and 41 genes.

1. 6-phospho-beta-glucosidase (6PHBG), EC 3.2.1.86
   H2O + Salicin 6-phosphate -> 2-(Hydroxymethyl)phenol + D-Glucose 6-phosphate  (cytosol)
   Genes: EC536_RS0126630

2. Glucose-6-Phosphate Isomerase (PGI), EC 5.3.1.9
   D-Glucose 6-phosphate <-> D-Fructose 6-phosphate  (cytosol)
   Genes: 702436.3.2506_27.peg or 702436.3.2507_27.peg

3. Phosphofructokinase (PFK), EC 2.7.1.11
   ATP + D-Fructose 6-phosphate -> ADP + D-Fructose 1,6-bisphosphate + H+  (cytosol)
   Genes: 702436.3.2641_23.peg or 702436.3.3678_22.peg

4. Fructose-Bisphosphate Aldolase (FBA), EC 4.1.2.13
   D-Fructose 1,6-bisphosphate <-> Dihydroxyacetone phosphate + Glyceraldehyde 3-phosphate  (cytosol)
   Genes: 702436.3.5026_5.peg or 702436.3.5173_5.peg or 702436.3.760_4.peg

5. Triose-Phosphate Isomerase (TPI), EC 5.3.1.1
   Dihydroxyacetone phosphate <-> Glyceraldehyde 3-phosphate  (cytosol)
   Genes: 702436.3.3681_45.peg

6. Glyceraldehyde-3-Phosphate Dehydrogenase (GAPD), EC 1.2.1.12, 1.2.1.59
   Glyceraldehyde 3-phosphate + NAD+ + phosphate <-> 3-Phospho-D-glyceroyl phosphate + H+ + NADH  (cytosol)
   Genes: EC536_RS0106295 or EC536_RS0122995

7. Acylphosphatase (ACYP), EC 3.6.1.7
   3-Phospho-D-glyceroyl phosphate + H2O -> 3-Phospho-D-glycerate + H+ + phosphate  (cytosol)
   Genes: EC536_RS0114145

8. Phosphoglycerate Kinase (PGK), EC 2.7.2.3
   3-Phospho-D-glycerate + ATP <-> 3-Phospho-D-glyceroyl phosphate + ADP  (cytosol)
   Genes: 702436.3.5025_30.peg

9. Phosphoglycerate Mutase (PGM), EC 5.4.2.1, 5.4.2.11, 5.4.2.12
   D-Glycerate 2-phosphate <-> 3-Phospho-D-glycerate  (cytosol)
   Genes: 702436.3.2462_34.peg or 702436.3.3135_33.peg or 702436.3.47_33.peg

10. Fructose-Bisphosphatase (FBP), EC 3.1.3.11
   D-Fructose 1,6-bisphosphate + H2O -> D-Fructose 6-phosphate + phosphate  (cytosol)
   Genes: 702436.3.3232_8.peg or 702436.3.3687_10.peg or 702436.3.5016_10.peg

11. Phosphoglucomutase (PGMT), EC 5.4.2.2, 5.4.2.5, 5.4.2.8
   D-Glucose 1-phosphate <-> D-Glucose 6-phosphate  (cytosol)
   Genes: EC536_RS0121690

12. Salicin 6 phosphate glucohydrolase (6PHBG2), EC 3.2.1.86
   H2O + Salicin 6-phosphate -> 2-(Hydroxymethyl)phenol + beta-D-glucose 6-phosphate  (cytosol)
   Genes: EC536_RS0102700 or EC536_RS0126630

13. phosphoglucomutase (PGMT2), EC 5.4.2.2
   beta D-Glucose 1-phosphate <-> beta-D-glucose 6-phosphate  (cytosol)
   Genes: EC536_RS0103160

14. Arbutin 6-phosphate glucohydrolase (AB6PGH), EC 3.2.1.86
   Arbutin 6-phosphate + H2O -> D-Glucose 6-phosphate + Hydroquinone  (cytosol)
   Genes: EC536_RS0126630

15. Arbutin 6-phosphate glucohydrolase (AB6PGH2), EC 3.2.1.86
   Arbutin 6-phosphate + H2O -> beta-D-glucose 6-phosphate + Hydroquinone  (cytosol)
   Genes: EC536_RS0102700 or EC536_RS0126630

16. Acetyl Coenzyme A Synthetase (ACS), EC 6.2.1.1
   Acetate + ATP + CoA -> Acetyl-CoA + AMP + Diphosphate  (cytosol)
   Genes: EC536_RS0105990

17. pyruvate dehydrogenase (dihydrolipoamide) reversible (PDHbr), EC 2.3.1.12
   S-Acetyldihydrolipoamide + CoA <-> Acetyl-CoA + dihydrolipoamide  (cytosol)
   Genes: EC536_RS0108875

18. pyruvate dehydrogenase (dihydrolipoamide dehydrogenase) (PDHc), EC 1.8.1.4
   dihydrolipoamide + NAD+ -> H+ + lipoamide + NADH  (cytosol)
   Genes: EC536_RS0108870 or EC536_RS0108870 or EC536_RS0125630

19. alcohol dehydrogenase (ethanol) (ALCD2x), EC 1.1.1.1, 1.1.1.71
   Ethanol + NAD+ <-> Acetaldehyde + H+ + NADH  (cytosol)
   Genes: EC536_RS0112450 or EC536_RS0122140 or EC536_RS0115720 or EC536_RS0108435 or EC536_RS0101375

20. 6-phospho-beta-glucosidase (BGLA1), EC 3.2.1.86
   6-Phospho-beta-D-glucosyl-(1,4)-D-glucose + H2O -> D-Glucose 6-phosphate + D-glucose  (cytosol)
   Genes: EC536_RS0126630

21. aldose 1-epimerase (glucose), reversible (GALM1r), EC 5.1.3.3
   beta D-glucose <-> D-glucose  (cytosol)
   Genes: EC536_RS0100250

22. Hexokinase (D-Glucose:ATP) (HEX1), EC 2.7.1.1, 2.7.1.2
   ATP + D-glucose -> ADP + D-Glucose 6-phosphate + H+  (cytosol)
   Genes: EC536_RS0101105

23. Enolase (ENO), EC 4.2.1.11
   D-Glycerate 2-phosphate <-> H2O + Phosphoenolpyruvate  (cytosol)
   Genes: 702436.3.1400_3.peg

24. Pyruvate Kinase (PYK), EC 2.7.1.40
   ADP + H+ + Phosphoenolpyruvate -> ATP + Pyruvate  (cytosol)
   Genes: 702436.3.2591_36.peg or 702436.3.4266_36.peg

25. L-Lactate Dehydrogenase (LDH_L), EC 1.1.1.27
   L-lactate + NAD+ <-> H+ + NADH + Pyruvate  (cytosol)
   Genes: EC536_RS0112980

26. phosphoenolpyruvate synthase (PPS), EC 2.7.9.2
   ATP + H2O + Pyruvate -> AMP + 2 H+ + Phosphoenolpyruvate + phosphate  (cytosol)
   Genes: EC536_RS0113725

27. Glucose-1-phosphatase, irreversible (G1PPi)
   D-Glucose 1-phosphate + H2O -> D-glucose + phosphate  (cytosol)
   Genes: EC536_RS0110765

28. glucose-1-phosphate adenylyltransferase (GLGC), EC 2.7.7.27
   ATP + D-Glucose 1-phosphate + H+ -> ADP alpha-D-glucoside(2-) + Diphosphate  (cytosol)
   Genes: unknown gene and EC536_RS0126845

29. ATPD-glucose 6-phosphotransferase (HEXb), EC 2.7.1.1
   ATP + beta D-glucose -> ADP + beta-D-glucose 6-phosphate + H+  (cytosol)
   Genes: EC536_RS0101105

30. Phosphofructokinase (PFK_2), EC 2.7.1.11
   ATP + D-Tagatose 6-phosphate -> ADP + H+ + D-Tagatose 1,6-biphosphate  (cytosol)
   Genes: EC536_RS0119580